One subsystem of EMBL GEMs Terrisporobacter glycolicus ATCC 14880 DSM 1288, a genome-scale metabolic model of Terrisporobacter glycolicus ATCC 14880 DSM 1288: 10 reactions and 6 genes.
The model file names no subsystems; reactions are grouped by the subsystem or pathway that their identifiers have in BiGG, VMH, KEGG or MetaCyc, so a group may be only a fragment of its pathway.

- H2O + Two linked disacharide pentapeptide and tripeptide murein units (uncrosslinked, middle of chain) -> D-Alanine + Two linked disacharide tetrapeptide and tripeptide murein units (uncrosslinked, middle of chain) in the periplasm. Murein D,D-carboxypeptidase (murein5p3p) (periplasm) (EC 3.4.16.4), encoded by WP_018589448.1 or WP_018591511.1.
- 2 Undecaprenyl-diphospho-N-acetylmuramoyl-(N-acetylglucosamine)-L-ala-D-glu-meso-2,6-diaminopimeloyl-D-ala-D-ala [cytosol] -> 2 H+ [cytosol] + 2 Undecaprenyl diphosphate [cytosol] + Two linked disacharide pentapeptide murein units (uncrosslinked, middle of chain) [periplasm]. Murein polymerizing transglycosylase, encoded by WP_018589337.1 or WP_018589859.1 or (WP_018589337.1 and WP_018590730.1).
- Two linked disacharide pentapeptide murein units (uncrosslinked, middle of chain) -> D-Alanine + Two disacharide linked murein units, pentapeptide crosslinked tetrapeptide (A2pm->D-ala) (middle of chain) in the periplasm. Murein crosslinking transpeptidase 1A:(A2pm->D-ala) (periplasm), encoded by WP_018589337.1 or WP_018591540.1.
- H2O + Two disacharide linked murein units, pentapeptide crosslinked tetrapeptide (A2pm->D-ala) (middle of chain) -> D-Alanine + Two disacharide linked murein units, tetrapeptide corsslinked tetrapeptide (A2pm->D-ala) (middle of chain) in the periplasm. Murein D,D-carboxypeptidase (murein5px4p) (periplasm) (EC 3.4.16.4), encoded by WP_018589448.1 or WP_018591511.1.
- Two linked disacharide pentapeptide murein units (uncrosslinked, middle of chain) -> D-Alanyl-D-alanine + Two disacharide linked murein units, pentapeptide corsslinked tripeptide (A2pm->A2pm) (middle of chain) in the periplasm. Murein crosslinking transpeptidase 1B:(A2pm->A2pm) (periplasm), encoded by WP_018589337.1 or WP_018591540.1.
- H2O + Two linked disacharide pentapeptide murein units (uncrosslinked, middle of chain) -> D-Alanine + Two linked disacharide pentapeptide and tetrapeptide murein units (uncrosslinked, middle of chain) in the periplasm. Murein D,D-carboxypeptidase (murein5p5p) (periplasm) (EC 3.4.16.4), encoded by WP_018589448.1 or WP_018591511.1.
- H2O + Two linked disacharide pentapeptide and tetrapeptide murein units (uncrosslinked, middle of chain) -> D-Alanine + Two linked disacharide tetrapeptide murein units (uncrosslinked, middle of chain) in the periplasm. Murein D,D-carboxypeptidase (murein5p4p) (periplasm) (EC 3.4.16.4), encoded by WP_018589448.1 or WP_018591511.1.
- Undecaprenyl-diphospho-N-acetylmuramoyl-(N-acetylglucosamine)-L-ala-D-glu-meso-2,6-diaminopimeloyl-D-ala-D-ala [cytosol] + Two linked disacharide pentapeptide murein units (uncrosslinked, middle of chain) [periplasm] -> H+ [cytosol] + Undecaprenyl diphosphate [cytosol] + Three linked disacharide pentapeptide murein units (uncrosslinked, middle of chain) [periplasm]. Murein polymerizing transglycosylase 2 (three linked units), encoded by WP_018589337.1 or (WP_018589337.1 and WP_018590730.1).
- Three linked disacharide pentapeptide murein units (uncrosslinked, middle of chain) -> 2 D-Alanine + Three disacharide linked murein units (pentapeptide crosslinked tetrapeptide (A2pm->D-ala) tetrapeptide corsslinked tetrapeptide (A2pm->D-ala)) (middle of chain) in the periplasm. Murein crosslinking transpeptidase 1A:(A2pm->D-ala) (periplasm), encoded by WP_018589337.1 or WP_018591540.1.
- H2O + Three disacharide linked murein units (pentapeptide crosslinked tetrapeptide (A2pm->D-ala) tetrapeptide corsslinked tetrapeptide (A2pm->D-ala)) (middle of chain) -> D-Alanine + Three disacharide linked murein units (tetrapeptide crosslinked tetrapeptide (A2pm->D-ala) & tetrapeptide corsslinked tetrapeptide (A2pm->D-ala)) (middle of chain) in the periplasm. Murein D,D-carboxypeptidase (murein5px4px4p) (periplasm) (EC 3.4.16.4), encoded by WP_018589448.1 or WP_018591511.1.

Genes: WP_018589337.1, WP_018591540.1, WP_018589448.1, WP_018591511.1, WP_018589859.1, WP_018590730.1

Subsystem: Murein Biosynthesis